Fatty Acid  Biosynthesis in Saccharomyces cerevisiae S288C
Subsystem of iAZ900 (auz107/DS_Lab), a genome-scale metabolic model of Saccharomyces cerevisiae S288C. It holds 63 reactions and 22 genes.

1. acetyl CoA C acetyltransferase, EC 2.3.1.9
   2 Acetyl CoA => Acetoacetyl CoA + CoA  (cytosol)
   Genes: ERG10 [YPL028W]

2. acetyl CoA C acetyltransferase mitochondrial, EC 2.3.1.9
   2 Acetyl CoA => Acetoacetyl CoA + CoA  (mitochondria)
   Genes: ERG10 [YPL028W]

3. acetyl CoA carboxylase reversible reaction, EC 6.4.1.2
   Acetyl CoA + ATP + Bicarbonate <=> ADP + H + Malonyl CoA + Phosphate  (cytosol)
   Genes: ACC1 [YNR016C]

4. fatty acid synthase n C100, EC 2.3.1.85
   3 H + Malonyl CoA + 2 Nicotinamide adenine dinucleotide phosphate reduced + octanoate n C80 => CO2 + CoA + Decanoate n C100 + H2O + 2 NADP+  (cytosol)
   Genes: ACB1 [YGR037C] and ACC1 [YNR016C] and (FAS1 [YKL182W] and FAS2 [YPL231W])

5. fatty acid synthase n C120, EC 2.3.1.85
   Decanoate n C100 + 3 H + Malonyl CoA + 2 Nicotinamide adenine dinucleotide phosphate reduced => CO2 + CoA + Dodecanoate n C120 + H2O + 2 NADP+  (cytosol)
   Genes: ACB1 [YGR037C] and ACC1 [YNR016C] and (FAS1 [YKL182W] and FAS2 [YPL231W])

6. fatty acyl ACP hydrolase, EC 3.1.2.14
   Dodecanoyl ACP n C120ACP + H2O <=> acyl carrier protein + Dodecanoate n C120 + H  (cytosol)
   Genes: FAS1 [YKL182W] and FAS2 [YPL231W]

7. Acetyl CoA ACP transacylase, EC 2.3.1.38
   acyl carrier protein + Acetyl CoA <=> Acetyl ACP + CoA  (cytosol)
   Genes: FAS1 [YKL182W] and FAS2 [YPL231W]

8. fatty acyl ACP hydrolase, EC 3.1.2.14
   H2O + Myristoyl ACP n C140ACP <=> acyl carrier protein + H + tetradecanoate n C140  (cytosol)
   Genes: FAS1 [YKL182W] and FAS2 [YPL231W]

9. fatty acyl ACP hydrolase, EC 3.1.2.14
   H2O + cis tetradec 7 enoyl acyl carrier protein n C141 <=> acyl carrier protein + H + tetradecenoate n C141  (cytosol)
   Genes: FAS1 [YKL182W] and FAS2 [YPL231W]

10. fatty acyl ACP hydrolase, EC 3.1.2.14
   H2O + Palmitoyl ACP n C160ACP <=> acyl carrier protein + H + Hexadecanoate n C160  (cytosol)
   Genes: FAS1 [YKL182W] and FAS2 [YPL231W]

11. fatty acyl ACP hydrolase, EC 3.1.2.14
   H2O + cis hexadec 9 enoyl acyl carrier protein n C161 <=> acyl carrier protein + H + Hexadecenoate n C161  (cytosol)
   Genes: FAS1 [YKL182W] and FAS2 [YPL231W]

12. fatty acyl ACP hydrolase, EC 3.1.2.14
   H2O + Octadecanoyl ACP n C180ACP <=> acyl carrier protein + H + octadecanoate n C180  (cytosol)
   Genes: FAS1 [YKL182W] and FAS2 [YPL231W]

13. fatty acyl ACP hydrolase, EC 3.1.2.14
   H2O + cis octadec 11 enoyl acyl carrier protein n C181 <=> acyl carrier protein + H + octadecenoate n C181  (cytosol)
   Genes: FAS1 [YKL182W] and FAS2 [YPL231W]

14. fatty acyl ACP hydrolase, EC 3.1.2.14
   H2O + Octadecynoyl ACP n C182ACP <=> acyl carrier protein + H + octadecadienoate n C182  (cytosol)
   Genes: FAS1 [YKL182W] and FAS2 [YPL231W]

15. Malonyl CoA ACP transacylase, EC 2.3.1.39
   acyl carrier protein + Malonyl CoA <=> CoA + Malonyl acyl carrier protein  (cytosol)
   Genes: FAS1 [YKL182W] and FAS2 [YPL231W]

16. fatty acid CoA ligase octadecynoate, EC 6.2.1.3
   ATP + CoA + octadecadienoate n C182 <=> AMP + Octadecynoyl CoA n C182CoA + Diphosphate  (cytosol)
   Genes: FAA1 [YOR317W] or FAA4 [YMR246W] or FAA3 [YIL009W]

17. fatty acid CoA ligase octadecenoate, EC 6.2.1.3
   ATP + CoA + octadecenoate n C181 <=> AMP + Octadecenoyl CoA n C181CoA + Diphosphate  (cytosol)
   Genes: FAA1 [YOR317W] or FAA3 [YIL009W] or FAA4 [YMR246W]

18. Oleoyl CoA desaturase n C181CoA n C182CoA, EC 1.14.19.1
   H + Nicotinamide adenine dinucleotide phosphate reduced + O2 + Octadecenoyl CoA n C181CoA => 2 H2O + NADP+ + Octadecynoyl CoA n C182CoA  (cytosol)

19. fatty acid CoA ligase octadecanoate, EC 6.2.1.3
   ATP + CoA + octadecanoate n C180 <=> AMP + Diphosphate + Stearoyl CoA n C180CoA  (cytosol)
   Genes: FAA1 [YOR317W] or FAA3 [YIL009W] or FAA4 [YMR246W]

20. stearoyl CoA desaturase n C180CoA n C181CoA, EC 1.14.19.1
   H + Nicotinamide adenine dinucleotide phosphate reduced + O2 + Stearoyl CoA n C180CoA => 2 H2O + NADP+ + Octadecenoyl CoA n C181CoA  (cytosol)
   Genes: OLE1 [YGL055W]

21. fatty acid synthase n C240 lumped reaction, EC 2.3.1.85
   9 H + 3 Malonyl CoA + 6 Nicotinamide adenine dinucleotide phosphate reduced + octadecanoate n C180 => 3 CO2 + 3 CoA + 3 H2O + 6 NADP+ + tetracosanoate n C240  (cytosol)
   Genes: ELO2 [YCR034W] and ELO3 [YLR372W] and TSC13 [YDL015C]

22. fatty acid synthase n C260, EC 2.3.1.85
   3 H + Malonyl CoA + 2 Nicotinamide adenine dinucleotide phosphate reduced + tetracosanoate n C240 => CO2 + CoA + H2O + hexacosanoate n C260 + 2 NADP+  (cytosol)
   Genes: ELO2 [YCR034W] and ELO3 [YLR372W] and TSC13 [YDL015C]

23. fatty acid CoA ligase hexadecenoate, EC 6.2.1.3
   ATP + CoA + Hexadecenoate n C161 <=> AMP + Hexadecenoyl CoA n C161CoA + Diphosphate  (cytosol)
   Genes: FAA1 [YOR317W] or FAA3 [YIL009W] or FAA4 [YMR246W]

24. fatty acid CoA ligase hexadecanoate, EC 6.2.1.3
   ATP + CoA + Hexadecanoate n C160 <=> AMP + Palmitoyl CoA n C160CoA + Diphosphate  (cytosol)
   Genes: FAA1 [YOR317W] or FAA3 [YIL009W] or FAA4 [YMR246W]

25. Palmitoyl CoA desaturase n C160CoA n C161CoA, EC 1.14.19.1
   H + Nicotinamide adenine dinucleotide phosphate reduced + O2 + Palmitoyl CoA n C160CoA => 2 H2O + Hexadecenoyl CoA n C161CoA + NADP+  (cytosol)
   Genes: OLE1 [YGL055W]

26. fatty acyl CoA synthase n C180CoA, EC 2.3.1.86
   3 H + Malonyl CoA + 2 Nicotinamide adenine dinucleotide phosphate reduced + Palmitoyl CoA n C160CoA => CO2 + CoA + H2O + 2 NADP+ + Stearoyl CoA n C180CoA  (cytosol)
   Genes: ACB1 [YGR037C] and ACC1 [YNR016C] and (FAS1 [YKL182W] and FAS2 [YPL231W])

27. fatty acid synthase n C180, EC 2.3.1.85
   3 H + Hexadecanoate n C160 + Malonyl CoA + 2 Nicotinamide adenine dinucleotide phosphate reduced => CO2 + CoA + H2O + 2 NADP+ + octadecanoate n C180  (cytosol)
   Genes: ACB1 [YGR037C] and ACC1 [YNR016C] and (FAS1 [YKL182W] and FAS2 [YPL231W])

28. fatty acid synthase n C181, EC 2.3.1.85
   4 H + Hexadecanoate n C160 + Malonyl CoA + 3 Nicotinamide adenine dinucleotide phosphate reduced + O2 => CO2 + CoA + 3 H2O + 3 NADP+ + octadecenoate n C181  (cytosol)
   Genes: ELO1 [YJL196C]

29. fatty acid CoA ligase tetradecenoate, EC 6.2.1.3
   ATP + CoA + tetradecenoate n C141 <=> AMP + Diphosphate + Tetradecenoyl CoA n C141CoA  (cytosol)
   Genes: FAA1 [YOR317W] or FAA3 [YIL009W] or FAA4 [YMR246W]

30. fatty acid CoA ligase tetradecanoate, EC 6.2.1.3
   ATP + CoA + tetradecanoate n C140 <=> AMP + Diphosphate + Tetradecanoyl CoA n C140CoA  (cytosol)
   Genes: FAA1 [YOR317W] or FAA3 [YIL009W] or FAA4 [YMR246W]

31. Myristicoyl CoA desaturase n C140CoA n C141CoA, EC 1.14.19.1
   H + Nicotinamide adenine dinucleotide phosphate reduced + O2 + Tetradecanoyl CoA n C140CoA => 2 H2O + NADP+ + Tetradecenoyl CoA n C141CoA  (cytosol)

32. fatty acyl CoA synthase n C160CoA, EC 2.3.1.86
   3 H + Malonyl CoA + 2 Nicotinamide adenine dinucleotide phosphate reduced + Tetradecanoyl CoA n C140CoA => CO2 + CoA + H2O + 2 NADP+ + Palmitoyl CoA n C160CoA  (cytosol)
   Genes: ACB1 [YGR037C] and ACC1 [YNR016C] and (FAS1 [YKL182W] and FAS2 [YPL231W])

33. fatty acid synthase n C160, EC 2.3.1.85
   3 H + Malonyl CoA + 2 Nicotinamide adenine dinucleotide phosphate reduced + tetradecanoate n C140 => CO2 + CoA + H2O + Hexadecanoate n C160 + 2 NADP+  (cytosol)
   Genes: ACB1 [YGR037C] and ACC1 [YNR016C] and (FAS1 [YKL182W] and FAS2 [YPL231W])

34. fatty acid synthase n C161, EC 2.3.1.85
   4 H + Malonyl CoA + 3 Nicotinamide adenine dinucleotide phosphate reduced + O2 + tetradecanoate n C140 => CO2 + CoA + 3 H2O + Hexadecenoate n C161 + 3 NADP+  (cytosol)
   Genes: ELO1 [YJL196C]

35. fatty acid synthase n C140, EC 2.3.1.85
   Dodecanoate n C120 + 3 H + Malonyl CoA + 2 Nicotinamide adenine dinucleotide phosphate reduced => CO2 + CoA + H2O + 2 NADP+ + tetradecanoate n C140  (cytosol)
   Genes: ACB1 [YGR037C] and ACC1 [YNR016C] and (FAS1 [YKL182W] and FAS2 [YPL231W])

36. fatty acid synthase n C141, EC 2.3.1.85
   Dodecanoate n C120 + 4 H + Malonyl CoA + 3 Nicotinamide adenine dinucleotide phosphate reduced + O2 => CO2 + CoA + 3 H2O + 3 NADP+ + tetradecenoate n C141  (cytosol)
   Genes: ELO1 [YJL196C]

37. fatty acyl CoA synthase n C100CoA, EC 2.3.1.86
   3 H + Malonyl CoA + 2 Nicotinamide adenine dinucleotide phosphate reduced + Octanoyl CoA n C80CoA => CO2 + CoA + Decanoyl CoA n C100CoA + H2O + 2 NADP+  (cytosol)
   Genes: ACB1 [YGR037C] and ACC1 [YNR016C] and (FAS1 [YKL182W] and FAS2 [YPL231W])

38. fatty acyl CoA synthase n C120CoA, EC 2.3.1.86
   Decanoyl CoA n C100CoA + 3 H + Malonyl CoA + 2 Nicotinamide adenine dinucleotide phosphate reduced => CO2 + CoA + Dodecanoyl CoA n C120CoA + H2O + 2 NADP+  (cytosol)
   Genes: ACB1 [YGR037C] and ACC1 [YNR016C] and (FAS1 [YKL182W] and FAS2 [YPL231W])

39. fatty acyl CoA synthase n C140CoA, EC 2.3.1.86
   Dodecanoyl CoA n C120CoA + 3 H + Malonyl CoA + 2 Nicotinamide adenine dinucleotide phosphate reduced => CO2 + CoA + H2O + 2 NADP+ + Tetradecanoyl CoA n C140CoA  (cytosol)
   Genes: ACB1 [YGR037C] and ACC1 [YNR016C] and (FAS1 [YKL182W] and FAS2 [YPL231W])

40. fatty acid synthase n C80 lumped reaction, EC 2.3.1.85
   Acetyl CoA + 8 H + 3 Malonyl CoA + 6 Nicotinamide adenine dinucleotide phosphate reduced => 3 CO2 + 4 CoA + 2 H2O + 6 NADP+ + octanoate n C80  (cytosol)
   Genes: ACB1 [YGR037C] and ACC1 [YNR016C] and (FAS1 [YKL182W] and FAS2 [YPL231W])

41. fatty acyl CoA synthase n C80CoA lumped reaction, EC 2.3.1.86
   Acetyl CoA + 9 H + 3 Malonyl CoA + 6 Nicotinamide adenine dinucleotide phosphate reduced => 3 CO2 + 3 CoA + 3 H2O + 6 NADP+ + Octanoyl CoA n C80CoA  (cytosol)
   Genes: ACB1 [YGR037C] and ACC1 [YNR016C] and (FAS1 [YKL182W] and FAS2 [YPL231W])

42. Acetyl Coa carboxylase mitochondrial, EC 6.4.1.2
   Acetyl CoA + ATP + Bicarbonate <=> ADP + H + Malonyl CoA + Phosphate  (mitochondria)
   Genes: HFA1 [YMR207C]

43. Malonyl CoA ACP transacylase mitochondrial, EC 2.3.1.39
   acyl carrier protein + Malonyl CoA <=> CoA + Malonyl acyl carrier protein  (mitochondria)
   Genes: ACP1 [YKL192C] and CEM1 [YER061C] and HTD2 [YHR067W] and MCT1 [YOR221C] and ETR1 [YBR026C] and OAR1 [YKL055C]

44. fatty acyl ACP synthase n C100ACP mitochondrial
   3 H + Malonyl acyl carrier protein + 2 Nicotinamide adenine dinucleotide phosphate reduced + Octanoyl ACP n C80ACP => acyl carrier protein + CO2 + Decanoyl ACP n C100ACP + H2O + 2 NADP+  (mitochondria)
   Genes: ACP1 [YKL192C] and CEM1 [YER061C] and HTD2 [YHR067W] and MCT1 [YOR221C] and ETR1 [YBR026C] and OAR1 [YKL055C]

45. Acetyl CoA ACP transacylase, EC 2.3.1.41
   acyl carrier protein + Acetyl CoA <=> Acetyl ACP + CoA  (mitochondria)
   Genes: ACP1 [YKL192C] and CEM1 [YER061C] and HTD2 [YHR067W] and MCT1 [YOR221C] and ETR1 [YBR026C] and OAR1 [YKL055C]

46. fatty acyl ACP synthase n C80ACP mitochondrial lumped reaction
   Acetyl ACP + 9 H + 3 Malonyl acyl carrier protein + 6 Nicotinamide adenine dinucleotide phosphate reduced => 3 acyl carrier protein + 3 CO2 + 3 H2O + 6 NADP+ + Octanoyl ACP n C80ACP  (mitochondria)
   Genes: ACP1 [YKL192C] and CEM1 [YER061C] and HTD2 [YHR067W] and MCT1 [YOR221C] and ETR1 [YBR026C] and OAR1 [YKL055C]

47. fatty acyl ACP synthase n C120ACP mitochondrial
   Decanoyl ACP n C100ACP + 3 H + Malonyl acyl carrier protein + 2 Nicotinamide adenine dinucleotide phosphate reduced => acyl carrier protein + CO2 + Dodecanoyl ACP n C120ACP + H2O + 2 NADP+  (mitochondria)
   Genes: ACP1 [YKL192C] and CEM1 [YER061C] and HTD2 [YHR067W] and MCT1 [YOR221C] and ETR1 [YBR026C] and OAR1 [YKL055C]

48. fatty acyl ACP synthase n C140ACP mitochondrial
   Dodecanoyl ACP n C120ACP + 3 H + Malonyl acyl carrier protein + 2 Nicotinamide adenine dinucleotide phosphate reduced => acyl carrier protein + CO2 + H2O + Myristoyl ACP n C140ACP + 2 NADP+  (mitochondria)
   Genes: ACP1 [YKL192C] and CEM1 [YER061C] and HTD2 [YHR067W] and MCT1 [YOR221C] and ETR1 [YBR026C] and OAR1 [YKL055C]

49. fatty acyl ACP synthase n C160ACP mitochondrial
   3 H + Malonyl acyl carrier protein + Myristoyl ACP n C140ACP + 2 Nicotinamide adenine dinucleotide phosphate reduced => acyl carrier protein + CO2 + H2O + 2 NADP+ + Palmitoyl ACP n C160ACP  (mitochondria)
   Genes: ACP1 [YKL192C] and CEM1 [YER061C] and HTD2 [YHR067W] and MCT1 [YOR221C] and ETR1 [YBR026C] and OAR1 [YKL055C]

50. fatty acyl ACP synthase n C180ACP mitochondrial
   3 H + Malonyl acyl carrier protein + 2 Nicotinamide adenine dinucleotide phosphate reduced + Palmitoyl ACP n C160ACP => acyl carrier protein + CO2 + H2O + 2 NADP+ + Octadecanoyl ACP n C180ACP  (mitochondria)
   Genes: ACP1 [YKL192C] and CEM1 [YER061C] and HTD2 [YHR067W] and MCT1 [YOR221C] and ETR1 [YBR026C] and OAR1 [YKL055C]

51. fatty acyl ACP synthase n C181ACP mitochondrial
   4 H + Malonyl acyl carrier protein + 3 Nicotinamide adenine dinucleotide phosphate reduced + O2 + Palmitoyl ACP n C160ACP => acyl carrier protein + CO2 + 3 H2O + 3 NADP+ + cis octadec 11 enoyl acyl carrier protein n C181  (mitochondria)
   Genes: ACP1 [YKL192C] and CEM1 [YER061C] and HTD2 [YHR067W] and MCT1 [YOR221C] and ETR1 [YBR026C] and OAR1 [YKL055C]

52. fatty acyl ACP synthase n C182ACP mitochondrial
   5 H + Malonyl acyl carrier protein + 4 Nicotinamide adenine dinucleotide phosphate reduced + 2 O2 + Palmitoyl ACP n C160ACP => acyl carrier protein + CO2 + 5 H2O + 4 NADP+ + Octadecynoyl ACP n C182ACP  (mitochondria)
   Genes: ACP1 [YKL192C] and CEM1 [YER061C] and HTD2 [YHR067W] and MCT1 [YOR221C] and ETR1 [YBR026C] and OAR1 [YKL055C]

53. fatty acyl ACP synthase n C161ACP mitochondrial
   4 H + Malonyl acyl carrier protein + Myristoyl ACP n C140ACP + 3 Nicotinamide adenine dinucleotide phosphate reduced + O2 => acyl carrier protein + CO2 + 3 H2O + cis hexadec 9 enoyl acyl carrier protein n C161 + 3 NADP+  (mitochondria)
   Genes: ACP1 [YKL192C] and CEM1 [YER061C] and HTD2 [YHR067W] and MCT1 [YOR221C] and ETR1 [YBR026C] and OAR1 [YKL055C]

54. fatty acyl ACP synthase n C141ACP mitochondrial
   Dodecanoyl ACP n C120ACP + 4 H + Malonyl acyl carrier protein + 3 Nicotinamide adenine dinucleotide phosphate reduced + O2 => acyl carrier protein + CO2 + 3 H2O + 3 NADP+ + cis tetradec 7 enoyl acyl carrier protein n C141  (mitochondria)
   Genes: ACP1 [YKL192C] and CEM1 [YER061C] and HTD2 [YHR067W] and MCT1 [YOR221C] and ETR1 [YBR026C] and OAR1 [YKL055C]

55. fatty acid CoA ligase decanoate peroxisomal, EC 6.2.1.3
   ATP + CoA + Decanoate n C100 <=> AMP + Decanoyl CoA n C100CoA + Diphosphate  (peroxisome)
   Genes: FAA2 [YER015W]

56. fatty acid CoA ligase dodecanoate peroxisomal, EC 6.2.1.3
   ATP + CoA + Dodecanoate n C120 <=> AMP + Dodecanoyl CoA n C120CoA + Diphosphate  (peroxisome)
   Genes: FAA2 [YER015W]

57. fatty acid CoA ligase tetradecanoate peroxisomal, EC 6.2.1.3
   ATP + CoA + tetradecanoate n C140 <=> AMP + Diphosphate + Tetradecanoyl CoA n C140CoA  (peroxisome)
   Genes: FAA2 [YER015W]

58. fatty acid CoA ligase tetradecenoate peroxisomal, EC 6.2.1.3
   ATP + CoA + tetradecenoate n C141 <=> AMP + Diphosphate + Tetradecenoyl CoA n C141CoA  (peroxisome)
   Genes: FAA2 [YER015W]

59. fatty acid CoA ligase hexadecanoate peroxisomal, EC 6.2.1.3
   ATP + CoA + Hexadecanoate n C160 <=> AMP + Palmitoyl CoA n C160CoA + Diphosphate  (peroxisome)
   Genes: FAA2 [YER015W]

60. fatty acid CoA ligase hexadecenoate peroxisomal, EC 6.2.1.3
   ATP + CoA + Hexadecenoate n C161 <=> AMP + Hexadecenoyl CoA n C161CoA + Diphosphate  (peroxisome)
   Genes: FAA2 [YER015W]

61. fatty acid CoA ligase n C240 peroxisomal, EC 6.2.1.3
   ATP + CoA + tetracosanoate n C240 <=> AMP + Diphosphate + tetracosanoyl CoA n C240CoA  (peroxisome)
   Genes: FAT1 [YBR041W]

62. fatty acid CoA ligase n C260 peroxisomal, EC 6.2.1.3
   ATP + CoA + hexacosanoate n C260 <=> AMP + Hexacosanoyl CoA n C260CoA + Diphosphate  (peroxisome)
   Genes: FAT1 [YBR041W]

63. fatty acid CoA ligase octanoate peroxisomal, EC 6.2.1.2
   ATP + CoA + octanoate n C80 <=> AMP + Octanoyl CoA n C80CoA + Diphosphate  (peroxisome)
   Genes: FAA2 [YER015W]

Genes: ERG10, ACC1, HFA1, FAS1, FAS2, ACP1, CEM1, HTD2, MCT1, ETR1, OAR1, OLE1, FAA2, FAA1, FAA3, FAA4, FAT1, ACB1, ELO1, ELO2, ELO3, TSC13